1629719.0 (lanl/friendlyNets): Phenylalanine metabolism
Organism: Clostridiaceae bacterium BRH_c20a
4 reactions and 13 genes.
The model file names no subsystems; reactions are grouped by the subsystem or pathway that their identifiers have in BiGG, VMH, KEGG or MetaCyc, so a group may be only a fragment of its pathway.

reaction | equation | compartment | EC | gene rule | PMID
2-phenylacetamide amidohydrolase | 2-Phenylacetamide + H2O + H+ ⇌ PACT + NH3 | cytosol | 3.5.1.4 | KJS22114.1 | -
acetaldehyde:NAD+ oxidoreductase (CoA-acetylating) | Acetaldehyde + NAD + CoA ⇌ NADH + Acetyl-CoA + H+ | cytosol | 1.2.1.10 | KJS22554.1 or KJS20169.1 or KJS23249.1 or KJS19856.1 or KJS22554.1 | -
4-hydroxy-2-oxopentanoate pyruvate-lyase (acetaldehyde-forming) | Pyruvate + Acetaldehyde ⇌ 4-Hydroxy-2-oxovalerate | cytosol | 4.1.3.39 | KJS20753.1 | -
L-Phenylalanine:2-oxoglutarate aminotransferase | 2-Oxoglutarate + L-Phenylalanine ⇌ L-Glutamate + Phenylpyruvate | cytosol | 2.6.1.1, 2.6.1.5, 2.6.1.57 | KJS19038.1 or KJS19038.1 or KJS23414.1 or KJS22852.1 or KJS21691.1 or KJS19439.1 or KJS23082.1 or KJS20887.1 | -